MAGs_co_1366 (ParkinsonLab/ChickenGIT_modeling): diethylphosphate degradation
Organism: an organism or community that the file does not name
5 reactions and 1 gene.

- H2O + Glycerone-phosphate => Phosphate + Glycerone in the cytosol. Glycerone phosphate phosphohydrolase (alkaline optimum) (EC 3.1.3.2), encoded by MAGs_co_1366_fna16_5603_4074.
- H2O + Thiamine phosphate => Phosphate + Thiamin in the cytosol. thiamin monophosphate phosphohydrolase (EC 3.1.3.2), encoded by MAGs_co_1366_fna16_5603_4074.
- H2O + 4-Nitrophenyl phosphate => Phosphate + PNP in the cytosol. 4-Nitrophenyl phosphate phosphohydrolase (EC 3.1.3.2), encoded by MAGs_co_1366_fna16_5603_4074.
- 3 H2O + 7,8-Dihydroneopterin 3'-triphosphate => 3 Phosphate + 2 H+ + Dihydroneopterin in the cytosol. 2-Amino-4-hydroxy-6-(erythro-1,2,3-trihydroxypropyl) dihydropteridine triphosphate phosphohydrolase (alkaline optimum) (EC 3.1.3.2, 3.1.3.1), encoded by MAGs_co_1366_fna16_5603_4074.
- H2O + ethylphosphate => Phosphate + Ethanol in the cytosol. alkaline phosphatase (EC 3.1.3.2, 3.1.3.1), encoded by MAGs_co_1366_fna16_5603_4074.